Unconfirmed_Organism:___SEED_model (rprops/Ramlibacter--CW): Pyrimidine metabolism
Organism: an organism or community that the file does not name
30 reactions and 28 genes.
The model file names no subsystems; reactions are grouped by the subsystem or pathway that their identifiers have in BiGG, VMH, KEGG or MetaCyc, so a group may be only a fragment of its pathway.

reaction | equation | compartment | EC | gene rule | PMID
rxn00364_c0: ATP:CMP phosphotransferase | ATP + CMP + H+ ⇌ ADP + CDP | cytosol_0 | 2.7.4.14, 2.7.4.25 | Ga0182881_11102 | -
rxn00409_c0: ATP CDP phosphotransferase | ATP + CDP ⇌ ADP + CTP | cytosol_0 | 2.7.4.6 | Ga0182881_109125 | -
rxn00410_c0: UTP:ammonia ligase(ADP-forming) | ATP + NH3 + UTP ⇌ ADP + Phosphate + CTP + 2 H+ | cytosol_0 | 6.3.4.2 | Ga0182881_11156 | -
rxn00407_c0: CTP aminohydrolase | H2O + CTP + H+ → NH3 + UTP | cytosol_0 | 3.5.4.13 | Ga0182881_106632 | -
rxn00412_c0: UTP L glutamine amido ligase ADP forming | H2O + ATP + L-Glutamine + UTP → ADP + Phosphate + L-Glutamate + CTP + 2 H+ | cytosol_0 | 6.3.4.2 | Ga0182881_11156 | -
rxn00117_c0: ATP UDP phosphotransferase | ATP + UDP ⇌ ADP + UTP | cytosol_0 | 2.7.4.6 | Ga0182881_109125 | -
rxn01219_c0: ATP dCMP phosphotransferase | ATP + H+ + dCMP ⇌ ADP + dCDP | cytosol_0 | 2.7.4.14, 2.7.4.25 | Ga0182881_11102 | -
rxn01673_c0: ATP dCDP phosphotransferase | ATP + dCDP ⇌ ADP + dCTP | cytosol_0 | 2.7.4.6 | Ga0182881_109125 | -
rxn01672_c0: dCTP aminohydrolase | H2O + H+ + dCTP → NH3 + dUTP | cytosol_0 | 3.5.4.13 | Ga0182881_106632 | -
rxn01678_c0: ATP dUDP phosphotransferase | ATP + dUDP ⇌ ADP + dUTP | cytosol_0 | 2.7.4.6 | Ga0182881_109125 | -
rxn01217_c0: dCMP aminohydrolase | H2O + H+ + dCMP → NH3 + dUMP | cytosol_0 | 3.5.4.12 | Ga0182881_10887 | -
rxn01518_c0: ATP:deoxyuridine 5'-phosphotransferase | ATP + Deoxyuridine ⇌ ADP + H+ + dUMP | cytosol_0 | 2.7.1.21 | Ga0182881_112310 | -
rxn01517_c0: ATP dUMP phosphotransferase | ATP + H+ + dUMP ⇌ ADP + dUDP | cytosol_0 | 2.7.4.4, 2.7.4.9 | Ga0182881_11018 | -
rxn01521_c0: 2 Deoxyuridine 5 monophosphate phosphohydrolase | H2O + dUMP → Phosphate + Deoxyuridine | cytosol_0 | 3.1.3.5 | Ga0182881_110224 | -
rxn01799_c0: deoxyuridine:orthophosphate 2-deoxy-D-ribosyltransferase | Phosphate + Deoxyuridine ⇌ Uracil + deoxyribose-1-phosphate | cytosol_0 | 2.4.2.1, 2.4.2.23, 2.4.2.3 | Ga0182881_10153 or Ga0182881_106911 | -
rxn00776_c0: uracil hydro lyase adding D ribose 5 phosphatepseudouridine 5 phosphate forming | Uracil + ribose-5-phosphate → H2O + Pseudouridine 5'-phosphate | cytosol_0 | 3.2.-.-, 4.2.1.70 | (Ga0182881_113628 and unknown genes and Ga0182881_110943 and Ga0182881_110944 and unknown genes | -
rxn01520_c0: 5,10-Methylenetetrahydrofolate:dUMP C-methyltransferase | 5-10-Methylenetetrahydrofolate + dUMP → dTMP + Dihydrofolate | cytosol_0 | 2.1.1.45 | Ga0182881_109724 | -
rxn01143_c0: ATP:thymidine 5'-phosphotransferase | ATP + Thymidine ⇌ ADP + H+ + dTMP | cytosol_0 | 2.7.1.21 | Ga0182881_112310 | -
rxn01362_c0: Orotidine 5 phosphate diphosphate phospho alpha D ribosyl transferase | PRPP + Orotate → PPi + H+ + Orotidylic acid | cytosol_0 | 2.4.2.10 | Ga0182881_111914 | -
rxn01465_c0: (S)-Dihydroorotate amidohydrolase | H2O + S-Dihydroorotate ⇌ H+ + N-Carbamoyl-L-aspartate | cytosol_0 | 3.5.2.3 | (Ga0182881_105660 or Ga0182881_109130) or Ga0182881_102010 | -
rxn00707_c0: ITP:cytidine 5'-phosphotransferase | ITP + Cytidine ⇌ CMP + H+ + IDP | cytosol_0 | 2.7.1.48 | Ga0182881_11102 | -
rxn02762_c0: 2',3'-Cyclic CMP 3'-nucleotidohydrolase | H2O + 2',3'-Cyclic CMP → H+ + 3'-CMP | cytosol_0 | 3.1.4.16 | Ga0182881_111212 | -
rxn02522_c0: 2',3'-Cyclic UMP 3'-nucleotidohydrolase | H2O + 2',3'-Cyclic UMP → H+ + 3'-UMP | cytosol_0 | 3.1.4.16 | Ga0182881_111212 | -
rxn00714_c0: P1 P4 bis5 uridyl tetraphosphate uridylohydrolase | H2O + UppppU → UTP + H+ + UMP | cytosol_0 | 3.6.1.17 | Ga0182881_109111 | -
rxn00119_c0: ATP UMP phosphotransferase | ATP + H+ + UMP ⇌ ADP + UDP | cytosol_0 | 2.7.4.14, 2.7.4.22, 2.7.4.4 | Ga0182881_104413 or Ga0182881_11018 | -
rxn00414_c0: hydrogen carbonate L glutamine amido ligase ADP forming carbamate phosphorylating | H2O + 2 ATP + L-Glutamine + H2CO3 → 2 ADP + Phosphate + L-Glutamate + 2 H+ + Carbamoylphosphate | cytosol_0 | 6.3.5.5 | Ga0182881_111815 and unknown gene | -
rxn01512_c0: ATP dTDP phosphotransferase | ATP + dTDP ⇌ ADP + TTP | cytosol_0 | 2.7.4.6 | Ga0182881_109125 | -
rxn01626_c0: 5,6-Dihydrouracil amidohydrolase | H2O + Hydrouracil → H+ + 3-Ureidopropanoate | cytosol_0 | 3.5.2.2 | Ga0182881_110757 or Ga0182881_104710 or Ga0182881_105515 or Ga0182881_111915 or Ga0182881_111610 | -
rxn02190_c0: 5,6-Dihydrothymine amidohydrolase | H2O + Dihydrothymine → H+ + 3-Ureidoisobutyrate | cytosol_0 | 3.5.2.2 | Ga0182881_111915 or Ga0182881_111610 or Ga0182881_110757 or Ga0182881_104710 or Ga0182881_105515 | -
rxn05289_c0: NADPH oxidized thioredoxin oxidoreductase | NADPH + H+ + trdox ⇌ NADP + trdrd | cytosol_0 | 1.6.4.5, 1.8.1.9 | Ga0182881_103854 | -